Pseudomonas putida KT2440 (matthiaskoenig/cy3sbml): Aromatic Compound degradation
Organism: Pseudomonas putida KT2440
3 reactions.
The model file names no subsystems; reactions are grouped by the subsystem or pathway that their identifiers have in BiGG, VMH, KEGG or MetaCyc, so a group may be only a fragment of its pathway.

- Benzyl alcohol + NAD+ => Benzaldehyde + H+ + NADH in the cytosol. Benzyl alcohol dehydrogenase (EC 1.1.1.1, 1.1.1.21, 1.1.1.90), no gene assigned.
- H2O + Benzaldehyde + NAD+ => 2 H+ + Benzoate + NADH in the cytosol. Benzaldehyde dehydrogenase (EC 1.2.1.28, 1.2.1.29), no gene assigned.
- H2O + 4-Hydroxybenzaldehyde + NAD+ => 2 H+ + NADH + 4-Hydroxybenzoate in the cytosol. VNDH - 2 (EC 1.2.1.28, 1.2.1.64), no gene assigned.